AGORA 1.03 Clostridium acetobutylicum ATCC 824: Valine, leucine, and isoleucine metabolism
Organism: Clostridium acetobutylicum ATCC 824
27 reactions and 19 genes.

- (R)-2,3-Dihydroxy-3-methylbutanoate → 3-methyl-2-oxobutanoate + Water in the cytosol. dihydroxy-acid dehydratase (2,3-dihydroxy-3-methylbutanoate) (EC 4.2.1.9), encoded by 272562.1.peg.3296 or 272562.1.peg.3716.
- 3-Carboxy-3-hydroxy-4-methylpentanoate + Coenzyme A + proton ⇌ 3-methyl-2-oxobutanoate + Acetyl-CoA + Water in the cytosol. 3-methyl-2-oxobutanoate synthase, encoded by 272562.1.peg.443.
- 3-methyl-2-oxobutanoate + Coenzyme A + Nicotinamide adenine dinucleotide → carbon dioxide + isobutyryl-CoA(4-) + Nicotinamide adenine dinucleotide - reduced in the cytosol. 2-oxoisovalerate dehydrogenase (acylating; 3-methyl-2-oxobutanoate) (EC 1.2.1.25), no gene assigned.
- 2 isobutyryl-CoA(4-) + O2 → 2 2-Methylprop-2-enoyl-CoA + 2 Water in the cytosol. acyl-CoA dehydrogenase (Isobutiryl-CoA) (EC 1.3.99.2), encoded by g.602.peg.2132.
- 2-Oxoglutarate + L-valine ⇌ 3-methyl-2-oxobutanoate + L-glutamate(1-) in the cytosol. Valine Transaminase (EC 2.6.1.42, 2.6.1.6), encoded by 272562.1.peg.1636.
- 2-Oxoglutarate + L-isoleucine ⇌ 3-methyl-2-oxopentanoate + L-glutamate(1-) in the cytosol. Isoleucine Transaminase (EC 2.6.1.42), encoded by 272562.1.peg.1636.
- 3-methyl-2-oxopentanoate + Coenzyme A + Nicotinamide adenine dinucleotide → 2-methylbutanoyl-CoA(4-) + carbon dioxide + Nicotinamide adenine dinucleotide - reduced in the cytosol. 2-oxoisovalerate dehydrogenase (acylating; 3-methyl-2-oxopentanoate) (EC 1.2.1, 1.2.1.25), encoded by unknown gene.
- 2 2-methylbutanoyl-CoA(4-) + O2 → 2 2-methylcrotonoyl-CoA(4-) + 2 Water in the cytosol. (S)-2-methylbutanoyl-CoA:oxygen 2,3-oxidoreductase (EC 1.3.99.2), encoded by g.602.peg.2132.
- 2-Oxoglutarate + L-leucine ⇌ 4-methyl-2-oxopentanoate + L-glutamate(1-) in the cytosol. Leucine Transaminase (EC 2.6.1.42, 2.6.1.6, 2.6.1.67), encoded by 272562.1.peg.1636.
- 4-methyl-2-oxopentanoate + Coenzyme A + Nicotinamide adenine dinucleotide ⇌ carbon dioxide + Isovaleryl-CoA + Nicotinamide adenine dinucleotide - reduced in the cytosol. 2-oxoisovalerate dehydrogenase (acylating; 4-methyl-2-oxopentaoate) (EC 1.2.1, 1.2.1.25), encoded by unknown gene.
- Acetyl-CoA + Water + pyruvate → (R)-2-Methylmalate + Coenzyme A + proton in the cytosol. citramalate synthase, encoded by 272562.1.peg.3300.
- 3-hydroxy-2-methylpropanoate + Nicotinamide adenine dinucleotide → 2-methyl-3-oxopropanoate + proton + Nicotinamide adenine dinucleotide - reduced in the cytosol. 3 hydroxyisobutyrate dehydrogenase, encoded by g.602.peg.1307.
- 3-Carboxy-2-hydroxy-4-methylpentanoate + Nicotinamide adenine dinucleotide ⇌ 3-Carboxy-4-methyl-2-oxopentanoate + proton + Nicotinamide adenine dinucleotide - reduced in the cytosol. 3-isopropylmalate dehydrogenase (EC 1.1.1.85), encoded by 272562.1.peg.3297.
- 3-Carboxy-4-methyl-2-oxopentanoate + proton → 4-methyl-2-oxopentanoate + carbon dioxide in the cytosol. 2-Oxo-4-methyl-3-carboxypentanoate decarboxylation (EC 1.1.1.85), encoded by g.602.peg.2921.
- 3-Carboxy-2-hydroxy-4-methylpentanoate ⇌ 2-Isopropylmaleate + Water in the cytosol. 3-isopropylmalate dehydratase (EC 4.2.1.33), encoded by 272562.1.peg.3298 or 272562.1.peg.3299.
- 2-Isopropylmaleate + Water ⇌ 3-Carboxy-3-hydroxy-4-methylpentanoate in the cytosol. 2-isopropylmalate hydratase (EC 4.2.1.33), encoded by g.602.peg.2510 or g.602.peg.2358 or (g.602.peg.2358 and g.602.peg.2510).
- (R)-2,3-Dihydroxy-3-methylbutanoate + Nicotinamide adenine dinucleotide phosphate ⇌ (S)-2-Acetolactate + proton + Nicotinamide adenine dinucleotide phosphate - reduced in the cytosol. ketol-acid reductoisomerase (2,3-dihydroxy-3-methylbutanoate) (EC 1.1.1.383, 1.1.1.86), encoded by 272562.1.peg.265.
- (S)-2-Acetolactate + Thiamine diphosphate ⇌ Hydroxy ethyl Thiamin diphosphate + pyruvate in the cytosol. 2-Acetolactate pyruvate-lyase (carboxylating) (EC 2.2.1.6), encoded by 272562.1.peg.3295 or 272562.1.peg.3302.
- 2-Oxobutanoate + Hydroxy ethyl Thiamin diphosphate ⇌ (S)-2-Aceto-2-hydroxybutanoate + Thiamine diphosphate in the cytosol. (S)-2-Aceto-2-hydroxybutanoate pyruvate-lyase (carboxylating), encoded by 272562.1.peg.3295 or 272562.1.peg.3302.
- (S)-2-Aceto-2-hydroxybutanoate ⇌ (R)-3-Hydroxy-3-methyl-2-oxopentanoate in the cytosol. (S)-2-Aceto-2-hydroxybutanoate isomerase, encoded by g.602.peg.1088 or g.602.peg.1088.
- (R)-2,3-Dihydroxy-3-methylpentanoate + Nicotinamide adenine dinucleotide phosphate ⇌ (R)-3-Hydroxy-3-methyl-2-oxopentanoate + proton + Nicotinamide adenine dinucleotide phosphate - reduced in the cytosol. (R)-2,3-Dihydroxy-3-methylpentanoate:NADP+ oxidoreductase, encoded by g.602.peg.1088 or g.602.peg.1088.
- (S)-2-Aceto-2-hydroxybutanoate + proton + Nicotinamide adenine dinucleotide phosphate - reduced ⇌ (R)-2,3-Dihydroxy-3-methylpentanoate + Nicotinamide adenine dinucleotide phosphate in the cytosol. ketol-acid reductoisomerase (2-Acetolactate) (EC 1.1.1.86), encoded by 272562.1.peg.265.
- (R)-2,3-Dihydroxy-3-methylpentanoate → 3-methyl-2-oxopentanoate + Water in the cytosol. Dihydroxy-acid dehydratase (2,3-dihydroxy-3-methylpentanoate) (EC 4.2.1.9), encoded by 272562.1.peg.3296 or 272562.1.peg.3716.
- proton + pyruvate + Thiamine diphosphate → carbon dioxide + Hydroxy ethyl Thiamin diphosphate in the cytosol. pyruvatethiamin diphosphate acetaldehydetransferase, encoded by 272562.1.peg.3295 or 272562.1.peg.3302.
- (S)-2-Acetolactate ⇌ 2-Oxo-3-hydroxyisovalerate in the cytosol. (S)-2-Acetolactate isomerase, encoded by g.602.peg.1088.
- (R)-2,3-Dihydroxy-3-methylbutanoate + Nicotinamide adenine dinucleotide phosphate ⇌ 2-Oxo-3-hydroxyisovalerate + proton + Nicotinamide adenine dinucleotide phosphate - reduced in the cytosol. ketol-acid reductoisomerase (2,3-dihydroxy-3-methylbutanoate), encoded by 272562.1.peg.265.
- acetoacetate + Succinyl-CoA ⇌ Acetoacetyl-CoA + Succinate in the cytosol. 3-oxoacid CoA-transferase (Succinyl-CoA: acetoacetate), encoded by g.602.peg.964 and g.602.peg.771.

Genes: g.602.peg.1088, 272562.1.peg.443, 272562.1.peg.3295, 272562.1.peg.3302, g.602.peg.2132, 272562.1.peg.3300, 272562.1.peg.3296, 272562.1.peg.3716, g.602.peg.1307, 272562.1.peg.1636, 272562.1.peg.3297, 272562.1.peg.3298, 272562.1.peg.3299, g.602.peg.2510, g.602.peg.2358, 272562.1.peg.265, g.602.peg.964, g.602.peg.771, g.602.peg.2921